Metabolic pathways - Novosphingobium pentaromativorans (part 9 of 9)
KEGG pathway npn01100
Organism: Novosphingobium pentaromativorans (Prokaryotes > Bacteria > Alphaproteobacteria > Novosphingobium)
The steps and any description are KEGG's general ones. This genome's genes are matched to them by orthology.

Further reactions:
Cob(I)alamin <=> Cobamide coenzyme. ATP + Cob(I)alamin <=> Triphosphate + Cobamide coenzyme (R01492, EC 2.5.1.17). Catalysed by cob(I)alamin adenosyltransferase: JI59_11035; cob(I)alamin adenosyltransferase: JI59_03325.
Deoxycytidine <=> dCMP. dCMP + H2O <=> Deoxycytidine + Orthophosphate (R01664, EC 3.1.3.5). Catalysed by 5'-nucleotidase: JI59_10010; 5'/3'-nucleotidase: JI59_16135, JI59_24865.
Pyridoxal <=> Pyridoxamine. Pyridoxamine + H2O + Oxygen <=> Pyridoxal + Ammonia + Hydrogen peroxide (R01710, EC 1.4.3.5). Catalysed by pyridoxamine 5'-phosphate oxidase: JI59_11325.
Pyridoxal <=> Pyridoxine. Pyridoxine + Oxygen <=> Pyridoxal + Hydrogen peroxide (R01711, EC 1.4.3.5). Catalysed by pyridoxamine 5'-phosphate oxidase: JI59_11325.
(R)-S-Lactoylglutathione <=> (R)-Lactate. (R)-S-Lactoylglutathione + H2O <=> Glutathione + (R)-Lactate (R01736, EC 3.1.2.6). Catalysed by hydroxyacylglutathione hydrolase: JI59_02745, JI59_05755.
O-Acetyl-L-homoserine <=> L-Homoserine. Acetyl-CoA + L-Homoserine <=> CoA + O-Acetyl-L-homoserine (R01776, EC 2.3.1.31). Catalysed by homoserine O-acetyltransferase/O-succinyltransferase: metX.
Quinate <=> 3-Dehydroquinate. Quinate + NAD+ <=> 3-Dehydroquinate + NADH + H+ (R01872, EC 1.1.1.24). Catalysed by quinate/shikimate dehydrogenase (NAD+): JI59_22210.
Imidazole-4-acetaldehyde <=> Imidazole-4-acetate. Imidazole-4-acetaldehyde + NAD+ + H2O <=> Imidazole-4-acetate + NADH + H+ (R04065, EC 1.2.1.3). Catalysed by aldehyde dehydrogenase (NAD+): JI59_08400, JI59_09685, JI59_17555, JI59_20350, JI59_21495, JI59_22690.
(S)-Lactaldehyde <=> Methylglyoxal. (S)-Lactaldehyde + NAD+ <=> Methylglyoxal + NADH + H+ (R10715, EC 1.1.1.6). Catalysed by glycerol dehydrogenase: JI59_21430.
Nicotinamide-beta-riboside <=> Nicotinamide D-ribonucleotide. Nicotinamide D-ribonucleotide + H2O <=> Nicotinamide-beta-riboside + Orthophosphate (R02323, EC 3.1.3.5). Catalysed by 5'-nucleotidase: JI59_10010; 5'/3'-nucleotidase: JI59_16135, JI59_24865.
Nicotinamide D-ribonucleotide <=> NAD+. NAD+ + H2O <=> AMP + Nicotinamide D-ribonucleotide (R00103, EC 3.6.1.22, 3.6.1.9). Catalysed by NAD+ diphosphatase: JI59_09215; nucleoside triphosphate diphosphatase: mazG.
Nicotinamide D-ribonucleotide <=> NAD+. ATP + Nicotinamide D-ribonucleotide <=> Diphosphate + NAD+ (R00137, EC 2.7.7.18). Catalysed by nicotinate-nucleotide adenylyltransferase: JI59_11415.
Nicotinamide D-ribonucleotide <=> Nicotinate D-ribonucleotide. Nicotinamide D-ribonucleotide + H2O <=> Nicotinate D-ribonucleotide + Ammonia (R02322, EC 3.5.1.42). Catalysed by nicotinamide-nucleotide amidase: JI59_03520.
L-Rhamnose <=> L-Rhamnulose (R02437, EC 5.3.1.14). Catalysed by L-rhamnose isomerase / sugar isomerase: JI59_20825.
2,4-Diketo-3-deoxy-L-fuconate <=> (S)-Lactate. 2,4-Diketo-3-deoxy-L-fuconate + H2O <=> (S)-Lactate + Pyruvate (R10691, EC 3.7.1.26). Catalysed by 2,4-didehydro-3-deoxy-L-rhamnonate hydrolase: JI59_12125.
Deoxycytidine <=> Deoxyuridine. Deoxycytidine + H2O <=> Deoxyuridine + Ammonia (R02485, EC 3.5.4.5). Catalysed by cytidine deaminase: JI59_16990.
Deoxyuridine <=> dUMP. ATP + Deoxyuridine <=> ADP + dUMP (R02099, EC 2.7.1.21). Catalysed by thymidine kinase: JI59_06280.
Deoxyuridine <=> dUMP. dUMP + H2O <=> Deoxyuridine + Orthophosphate (R02102, EC 3.1.3.5). Catalysed by 5'-nucleotidase: JI59_10010; 5'/3'-nucleotidase: JI59_16135, JI59_24865.
Deoxyuridine <=> Uracil. Deoxyuridine + Orthophosphate <=> Uracil + 2-Deoxy-D-ribose 1-phosphate (R02484, EC 2.4.2.4). Catalysed by thymidine phosphorylase: JI59_04985, JI59_20140, JI59_23540.
(R)-Lactaldehyde <=> Methylglyoxal. (R)-Lactaldehyde + NAD+ <=> Methylglyoxal + NADH + H+ (R02527, EC 1.1.1.79). Catalysed by glyoxylate/hydroxypyruvate reductase: JI59_22600.
(R)-S-Lactoylglutathione <=> Methylglyoxal. (R)-S-Lactoylglutathione <=> Glutathione + Methylglyoxal (R02530, EC 4.4.1.5). Catalysed by lactoylglutathione lyase: JI59_09680, JI59_16670.
beta-D-Fructose 6-phosphate <=> alpha-D-Glucose 6-phosphate. alpha-D-Glucose 6-phosphate <=> beta-D-Fructose 6-phosphate (R02740, EC 5.3.1.9). Catalysed by glucose-6-phosphate isomerase: JI59_01670.
2-Deoxy-D-ribose 5-phosphate <=> Deoxyribose. 2-Deoxy-D-ribose 5-phosphate + ADP <=> Deoxyribose + ATP (R02750, EC 2.7.1.15). Catalysed by ribokinase: JI59_06560.
3-Oxoacyl-[acyl-carrier protein] <=> (3R)-3-Hydroxyacyl-[acyl-carrier protein]. (3R)-3-Hydroxyacyl-[acyl-carrier protein] + NADP+ <=> 3-Oxoacyl-[acyl-carrier protein] + NADPH + H+ (R02767, EC 1.1.1.100). Catalysed by 3-oxoacyl-[acyl-carrier protein] reductase: JI59_16970, JI59_17525, JI59_18975.
(3R)-3-Hydroxyacyl-[acyl-carrier protein] <=> trans-2,3-Dehydroacyl-[acyl-carrier protein]. (3R)-3-Hydroxyacyl-[acyl-carrier protein] <=> trans-2,3-Dehydroacyl-[acyl-carrier protein] + H2O (R10208, EC 4.2.1.59). Catalysed by 3-hydroxyacyl-[acyl-carrier-protein] dehydratase: JI59_05595.
UDP-N-acetylmuramoyl-L-alanine <=> UDP-N-acetylmuramoyl-L-alanyl-D-glutamate. ATP + UDP-N-acetylmuramoyl-L-alanine + D-Glutamate <=> ADP + Orthophosphate + UDP-N-acetylmuramoyl-L-alanyl-D-glutamate (R02783, EC 6.3.2.9). Catalysed by UDP-N-acetylmuramoylalanine--D-glutamate ligase: JI59_14350.
UDP-N-acetylmuramoyl-L-alanyl-gamma-D-glutamyl-L-lysine <=> UDPMurNAc(oyl-L-Ala-D-gamma-Glu-L-Lys-D-Ala-D-Ala). ATP + UDP-N-acetylmuramoyl-L-alanyl-gamma-D-glutamyl-L-lysine + D-Alanyl-D-alanine <=> ADP + Orthophosphate + UDPMurNAc(oyl-L-Ala-D-gamma-Glu-L-Lys-D-Ala-D-Ala) (R04573, EC 6.3.2.10). Catalysed by UDP-N-acetylmuramoyl-tripeptide--D-alanyl-D-alanine ligase: JI59_14340.
UDPMurNAc(oyl-L-Ala-D-gamma-Glu-L-Lys-D-Ala-D-Ala) <=> MurAc(oyl-L-Ala-D-gamma-Glu-L-Lys-D-Ala-D-Ala)-diphospho-undecaprenol. UDPMurNAc(oyl-L-Ala-D-gamma-Glu-L-Lys-D-Ala-D-Ala) + di-trans,poly-cis-Undecaprenyl phosphate <=> UMP + MurAc(oyl-L-Ala-D-gamma-Glu-L-Lys-D-Ala-D-Ala)-diphospho-undecaprenol (R05629, EC 2.7.8.13). Catalysed by phospho-N-acetylmuramoyl-pentapeptide-transferase: mraY.
MurAc(oyl-L-Ala-D-gamma-Glu-L-Lys-D-Ala-D-Ala)-diphospho-undecaprenol <=> Undecaprenyl-diphospho-N-acetylmuramoyl-(N-acetylglucosamine)-L-alanyl-gamma-D-glutamyl-L-lysyl-D-alanyl-D-alanine. MurAc(oyl-L-Ala-D-gamma-Glu-L-Lys-D-Ala-D-Ala)-diphospho-undecaprenol + UDP-N-acetyl-alpha-D-glucosamine <=> Undecaprenyl-diphospho-N-acetylmuramoyl-(N-acetylglucosamine)-L-alanyl-gamma-D-glutamyl-L-lysyl-D-alanyl-D-alanine + UDP (R05662, EC 2.4.1.227). Catalysed by UDP-N-acetylglucosamine--N-acetylmuramyl-(pentapeptide) pyrophosphoryl-undecaprenol N-acetylglucosamine transferase: JI59_14360.
XTP <=> Xanthosine 5'-phosphate. XTP + H2O <=> Xanthosine 5'-phosphate + Diphosphate (R02720, EC 3.6.1.66). Catalysed by XTP/dITP diphosphohydrolase: JI59_03770.
Pantetheine <=> Pantetheine 4'-phosphate. ATP + Pantetheine <=> ADP + Pantetheine 4'-phosphate (R02971, EC 2.7.1.33). Catalysed by type III pantothenate kinase: JI59_02985.
Leukotriene B4 <=> Leukotriene A4. Leukotriene A4 + H2O <=> Leukotriene B4 (R03057, EC 3.3.2.6). Catalysed by leukotriene-A4 hydrolase: JI59_09985.
UDP-N-acetylmuramoyl-L-alanine <=> UDP-N-acetylmuramate. ATP + UDP-N-acetylmuramate + L-Alanine <=> ADP + Orthophosphate + UDP-N-acetylmuramoyl-L-alanine (R03193, EC 6.3.2.8). Catalysed by UDP-N-acetylmuramate--alanine ligase: murC (JI59_14365), JI59_18955.
4-Trimethylammoniobutanal <=> 4-Trimethylammoniobutanoate. 4-Trimethylammoniobutanal + NAD+ + H2O <=> 4-Trimethylammoniobutanoate + NADH + H+ (R03283, EC 1.2.1.3). Catalysed by aldehyde dehydrogenase (NAD+): JI59_08400, JI59_09685, JI59_17555, JI59_20350, JI59_21495, JI59_22690.
L-Hydroxylysine <=> 5-Phosphooxy-L-lysine. GTP + L-Hydroxylysine <=> GDP + 5-Phosphooxy-L-lysine (R03378, EC 2.7.1.81). Catalysed by hydroxylysine kinase: JI59_19550.
2-Carboxy-2,5-dihydro-5-oxofuran-2-acetate <=> 2-Oxo-2,3-dihydrofuran-5-acetate. 2-Carboxy-2,5-dihydro-5-oxofuran-2-acetate <=> 2-Oxo-2,3-dihydrofuran-5-acetate + CO2 (R03470, EC 4.1.1.44). Catalysed by 4-carboxymuconolactone decarboxylase: JI59_09650.
3'-AMP <=> Adenosine. 3'-AMP + H2O <=> Adenosine + Orthophosphate (R01562, EC 3.1.3.6). Catalysed by 5'/3'-nucleotidase: JI59_16135, JI59_24865.
3'-UMP <=> Uridine. 3'-UMP + H2O <=> Uridine + Orthophosphate (R01877, EC 3.1.3.6). Catalysed by 5'/3'-nucleotidase: JI59_16135, JI59_24865.
Cyanate <=> Carbamate. Cyanate + H+ + HCO3- <=> CO2 + Carbamate (R03546, EC 4.2.1.104). Catalysed by cyanate lyase: JI59_06755.
Carbamate <=> Carbamoyl phosphate. ATP + Carbamate <=> ADP + Carbamoyl phosphate (R01395, EC 6.3.5.5). Catalysed by carbamoyl-phosphate synthase large subunit: JI59_00660; carbamoyl-phosphate synthase small subunit: JI59_00650.
D-Allose 6-phosphate <=> D-Allulose 6-phosphate (R09030, EC 5.3.1.6). Catalysed by ribose 5-phosphate isomerase B: JI59_00625.
L-Selenocysteine <=> L-Alanine + Hydrogen selenide. L-Selenocysteine + Reduced acceptor <=> Hydrogen selenide + L-Alanine + Acceptor (R03599, EC 4.4.1.16). Catalysed by cysteine desulfurase / selenocysteine lyase: JI59_11880.
Phylloquinone <=> Phylloquinol. Phylloquinone + NADH + H+ <=> Phylloquinol + NAD+ (R03816, EC 1.6.5.2). Catalysed by NAD(P)H dehydrogenase (quinone): JI59_21445.
Glutaminyl-tRNA <=> L-Glutamyl-tRNA(Gln). Glutaminyl-tRNA + L-Glutamate + Orthophosphate + ADP <=> L-Glutamyl-tRNA(Gln) + L-Glutamine + ATP + H2O (R03905, EC 6.3.5.7). Catalysed by aspartyl-tRNA(Asn)/glutamyl-tRNA(Gln) amidotransferase subunit A: gatA (JI59_16790); aspartyl-tRNA(Asn)/glutamyl-tRNA(Gln) amidotransferase subunit B: gatB (JI59_16795); aspartyl-tRNA(Asn)/glutamyl-tRNA(Gln) amidotransferase subunit C: JI59_16785.
3'-CMP <=> Cytidine. 3'-CMP + H2O <=> Cytidine + Orthophosphate (R02370, EC 3.1.3.6). Catalysed by 5'/3'-nucleotidase: JI59_16135, JI59_24865.
3-Hydroxyisovaleryl-CoA <=> 3-Methylcrotonyl-CoA. 3-Hydroxyisovaleryl-CoA <=> 3-Methylcrotonyl-CoA + H2O (R04137, EC 4.2.1.17). Catalysed by enoyl-CoA hydratase: JI59_18040.
(2S,3S)-3-Hydroxy-2-methylbutanoyl-CoA <=> 2-Methylbut-2-enoyl-CoA. (2S,3S)-3-Hydroxy-2-methylbutanoyl-CoA <=> 2-Methylbut-2-enoyl-CoA + H2O (R04204, EC 4.2.1.17). Catalysed by enoyl-CoA hydratase: JI59_18040.
2-Methylbut-2-enoyl-CoA <=> (S)-2-Methylbutanoyl-CoA. (S)-2-Methylbutanoyl-CoA + Acceptor <=> 2-Methylbut-2-enoyl-CoA + Reduced acceptor (R03172, EC 1.3.8.7). Catalysed by acyl-CoA dehydrogenase: JI59_08610, JI59_21635.
2-Hydroxy-2-hydropyrone-4,6-dicarboxylate <=> 2-Pyrone-4,6-dicarboxylate. 2-Hydroxy-2-hydropyrone-4,6-dicarboxylate + NAD+ <=> 2-Pyrone-4,6-dicarboxylate + NADH + H+ (R04278, EC 1.1.1.312). Catalysed by 2-hydroxy-4-carboxymuconate semialdehyde hemiacetal dehydrogenase: JI59_20905.
2-Pyrone-4,6-dicarboxylate <=> (1E)-4-Oxobut-1-ene-1,2,4-tricarboxylate. 2-Pyrone-4,6-dicarboxylate + H2O <=> (1E)-4-Oxobut-1-ene-1,2,4-tricarboxylate (R04277, EC 3.1.1.57). Catalysed by 2-pyrone-4,6-dicarboxylate lactonase: JI59_20860.
(1E)-4-Oxobut-1-ene-1,2,4-tricarboxylate <=> (1E,3E)-4-Hydroxybuta-1,3-diene-1,2,4-tricarboxylate (R07839, EC 5.3.2.8). Catalysed by 4-oxalomesaconate tautomerase: JI59_20865.
2-Hydroxy-2-hydropyrone-4,6-dicarboxylate <=> 2-Pyrone-4,6-dicarboxylate. 2-Hydroxy-2-hydropyrone-4,6-dicarboxylate + NADP+ <=> 2-Pyrone-4,6-dicarboxylate + NADPH + H+ (R04279, EC 1.1.1.312). Catalysed by 2-hydroxy-4-carboxymuconate semialdehyde hemiacetal dehydrogenase: JI59_20905.
4-Carboxy-4-hydroxy-2-oxoadipate <=> (1E)-4-Oxobut-1-ene-1,2,4-tricarboxylate. 4-Carboxy-4-hydroxy-2-oxoadipate <=> (1E)-4-Oxobut-1-ene-1,2,4-tricarboxylate + H2O (R04478, EC 4.2.1.83). Catalysed by 4-oxalmesaconate hydratase: JI59_20885, JI59_24705.
3-(3-Hydroxyphenyl)propanoic acid <=> 3-(2,3-Dihydroxyphenyl)propanoate. 3-(3-Hydroxyphenyl)propanoic acid + Oxygen + NADH + H+ <=> 3-(2,3-Dihydroxyphenyl)propanoate + H2O + NAD+ (R06786, EC 1.14.13.127). Catalysed by 3-(3-hydroxy-phenyl)propionate hydroxylase: JI59_22130.
Phenylpropanoate <=> cis-3-(Carboxy-ethyl)-3,5-cyclo-hexadiene-1,2-diol. Phenylpropanoate + Oxygen + NADH + H+ <=> cis-3-(Carboxy-ethyl)-3,5-cyclo-hexadiene-1,2-diol + NAD+ (R06782, EC 1.14.12.19). Catalysed by 3-phenylpropionate/trans-cinnamate dioxygenase ferredoxin reductase component: JI59_10655, JI59_24680.
5-Hydroxyindoleacetaldehyde <=> 5-Hydroxyindoleacetate. 5-Hydroxyindoleacetaldehyde + NAD+ + H2O <=> 5-Hydroxyindoleacetate + H+ + NADH (R04903, EC 1.2.1.3). Catalysed by aldehyde dehydrogenase (NAD+): JI59_08400, JI59_09685, JI59_17555, JI59_20350, JI59_21495, JI59_22690.
L-Selenocystathionine <=> Selenohomocysteine. L-Selenocystathionine + H2O <=> Selenohomocysteine + Ammonia + Pyruvate (R04941, EC 4.4.1.13). Catalysed by cysteine-S-conjugate beta-lyase: JI59_06880.
Selenohomocysteine <=> L-Selenomethionine. Selenohomocysteine + 5-Methyltetrahydropteroyltri-L-glutamate <=> L-Selenomethionine + Tetrahydropteroyltri-L-glutamate (R09365, EC 2.1.1.13, 2.1.1.14). Catalysed by 5-methyltetrahydrofolate--homocysteine methyltransferase: JI59_10055, JI59_10065; 5-methyltetrahydropteroyltriglutamate--homocysteine methyltransferase: JI59_20230.
L-Selenomethionine <=> Selenomethionyl-tRNA(Met). ATP + L-Selenomethionine + tRNA(Met) <=> AMP + Diphosphate + Selenomethionyl-tRNA(Met) (R04773, EC 6.1.1.10). Catalysed by methionyl-tRNA synthetase: JI59_03590.
Guanosine 3'-phosphate <=> Guanosine. Guanosine 3'-phosphate + H2O <=> Guanosine + Orthophosphate (R02148, EC 3.1.3.6). Catalysed by 5'/3'-nucleotidase: JI59_16135, JI59_24865.
trans-3-Chloroacrylic acid <=> trans-3-Chloroallyl aldehyde. trans-3-Chloroallyl aldehyde + H2O <=> trans-3-Chloroacrylic acid + 2 H+ (R05237, EC 1.2.1.3). Catalysed by aldehyde dehydrogenase (NAD+): JI59_08400, JI59_09685, JI59_17555, JI59_20350, JI59_21495, JI59_22690.
trans-3-Chloroallyl aldehyde <=> trans-3-Chloro-2-propene-1-ol. trans-3-Chloro-2-propene-1-ol + NAD+ <=> trans-3-Chloroallyl aldehyde + NADH + H+ (R05233, EC 1.1.1.1). Catalysed by S-(hydroxymethyl)glutathione dehydrogenase / alcohol dehydrogenase: JI59_07015, JI59_08665, JI59_21975; alcohol dehydrogenase, propanol-preferring: JI59_10030, JI59_23390.
cis-3-Chloroacrylic acid <=> cis-3-Chloroallyl aldehyde. cis-3-Chloroallyl aldehyde + H2O <=> cis-3-Chloroacrylic acid + 2 H+ (R05238, EC 1.2.1.3). Catalysed by aldehyde dehydrogenase (NAD+): JI59_08400, JI59_09685, JI59_17555, JI59_20350, JI59_21495, JI59_22690.
cis-3-Chloroallyl aldehyde <=> cis-3-Chloro-2-propene-1-ol. cis-3-Chloro-2-propene-1-ol + NAD+ <=> cis-3-Chloroallyl aldehyde + NADH + H+ (R05234, EC 1.1.1.1). Catalysed by S-(hydroxymethyl)glutathione dehydrogenase / alcohol dehydrogenase: JI59_07015, JI59_08665, JI59_21975; alcohol dehydrogenase, propanol-preferring: JI59_10030, JI59_23390.
Chloroacetic acid <=> Chloroacetaldehyde. Chloroacetaldehyde + NAD+ + H2O <=> Chloroacetic acid + NADH + H+ (R05286, EC 1.2.1.3). Catalysed by aldehyde dehydrogenase (NAD+): JI59_08400, JI59_09685, JI59_17555, JI59_20350, JI59_21495, JI59_22690.
Chloroacetic acid <=> Glycolate. Chloroacetic acid + H2O <=> Glycolate + Hydrochloric acid (R05287, EC 3.8.1.2). Catalysed by 2-haloacid dehalogenase: JI59_17015, JI59_19555, JI59_22605.
Adipyl-CoA <=> 5-Carboxy-2-pentenoyl-CoA. Adipyl-CoA + FAD <=> 5-Carboxy-2-pentenoyl-CoA + FADH2 (R06943, EC 1.3.99.-). Catalysed by acyl-CoA dehydrogenase: JI59_08630, JI59_17605.
Fluorene <=> Fluoren-9-ol. Fluorene + Oxygen + NADH + H+ <=> Fluoren-9-ol + NAD+ + H2O (R05422, EC 1.14.12.12). Catalysed by naphthalene 1,2-dioxygenase subunit alpha: JI59_12270, JI59_24755.
cis-2-Chloro-4-carboxymethylenebut-2-en-1,4-olide <=> 2-Chloromaleylacetate. cis-2-Chloro-4-carboxymethylenebut-2-en-1,4-olide + H2O <=> 2-Chloromaleylacetate (R05511, EC 3.1.1.45). Catalysed by carboxymethylenebutenolidase: JI59_00980, JI59_04180, JI59_11585, JI59_13620.
4-Chlorocatechol <=> 5-Chloro-2-hydroxymuconic semialdehyde. 4-Chlorocatechol + Oxygen <=> 5-Chloro-2-hydroxymuconic semialdehyde (R05406, EC 1.13.11.2). Catalysed by catechol 2,3-dioxygenase: JI59_24615.
Biuret <=> Urea-1-carboxylate. Biuret + H2O <=> Urea-1-carboxylate + Ammonia (R05563, EC 3.5.1.84). Catalysed by biuret amidohydrolase: JI59_06550, JI59_06570.
Cobalt-precorrin 3 <=> Cobalt-precorrin 4. Cobalt-precorrin 3 + S-Adenosyl-L-methionine <=> Cobalt-precorrin 4 + S-Adenosyl-L-homocysteine (R05809, EC 2.1.1.131). Catalysed by precorrin-3B C17-methyltransferase / cobalt-factor III methyltransferase: JI59_17220.
L-Allothreonine <=> Glycine. L-Allothreonine <=> Glycine + Acetaldehyde (R06171, EC 4.1.2.48). Catalysed by threonine aldolase: JI59_10950.
(R,R)-Tartaric acid <=> 2-Hydroxy-3-oxosuccinate. (R,R)-Tartaric acid + NAD+ <=> 2-Hydroxy-3-oxosuccinate + NADH + H+ (R06180, EC 1.1.1.93). Catalysed by tartrate dehydrogenase/decarboxylase / D-malate dehydrogenase: JI59_22640, JI59_24780.
4'-Hydroxyacetophenone <=> 4-Hydroxyphenyl acetate. 4'-Hydroxyacetophenone + NADPH + H+ + Oxygen <=> 4-Hydroxyphenyl acetate + NADP+ + H2O (R06892, EC 1.14.13.84). Catalysed by 4-hydroxyacetophenone monooxygenase: JI59_09905, JI59_12755, JI59_17720, JI59_21965.
Anthracene <=> Anthracene-cis-1,2-dihydrodiol. Anthracene + Oxygen + NADH + H+ <=> Anthracene-cis-1,2-dihydrodiol + NAD+ (R07704, EC 1.14.12.12). Catalysed by naphthalene 1,2-dioxygenase subunit alpha: JI59_12270, JI59_24755.
Anthracene-cis-1,2-dihydrodiol <=> 1,2-Anthracenediol. Anthracene-cis-1,2-dihydrodiol + NAD+ <=> 1,2-Anthracenediol + NADH + H+ (R07705, EC 1.3.1.29). Catalysed by cis-1,2-dihydro-1,2-dihydroxynaphthalene/dibenzothiophene dihydrodiol dehydrogenase: JI59_24665.
2-Fluorobenzoate <=> 2-Fluorocyclohexadiene-cis,cis-1,2-diol-1-carboxylate. 2-Fluorobenzoate + NADH + H+ + Oxygen <=> 2-Fluorocyclohexadiene-cis,cis-1,2-diol-1-carboxylate + NAD+ (R08100, EC 1.14.12.10). Catalysed by benzoate/toluate 1,2-dioxygenase subunit beta: JI59_24585.
3-Fluorobenzoate <=> 5-Fluorocyclohexadiene-cis,cis-1,2-diol-1-carboxylate. 3-Fluorobenzoate + NADH + H+ + Oxygen <=> 5-Fluorocyclohexadiene-cis,cis-1,2-diol-1-carboxylate + NAD+ (R08109, EC 1.14.12.10). Catalysed by benzoate/toluate 1,2-dioxygenase subunit beta: JI59_24585.
5-Fluorocyclohexadiene-cis,cis-1,2-diol-1-carboxylate <=> 4-Fluorocatechol. 5-Fluorocyclohexadiene-cis,cis-1,2-diol-1-carboxylate + NAD+ <=> 4-Fluorocatechol + NADH + CO2 + H+ (R08112, EC 1.3.1.25). Catalysed by dihydroxycyclohexadiene carboxylate dehydrogenase: JI59_24685.
4-Fluoromuconolactone <=> 2-Maleylacetate. 4-Fluoromuconolactone + H2O <=> 2-Maleylacetate + Hydrofluoric acid (R08121, EC 3.1.1.45). Catalysed by carboxymethylenebutenolidase: JI59_00980, JI59_04180, JI59_11585, JI59_13620.
4-Fluorobenzoate <=> 4-Fluorocyclohexadiene-cis,cis-1,2-diol-1-carboxylate. 4-Fluorobenzoate + NADH + H+ + Oxygen <=> 4-Fluorocyclohexadiene-cis,cis-1,2-diol-1-carboxylate + NAD+ (R08110, EC 1.14.12.10). Catalysed by benzoate/toluate 1,2-dioxygenase subunit beta: JI59_24585.
4-Fluorocyclohexadiene-cis,cis-1,2-diol-1-carboxylate <=> 4-Fluorocatechol. 4-Fluorocyclohexadiene-cis,cis-1,2-diol-1-carboxylate + NAD+ <=> 4-Fluorocatechol + NADH + CO2 + H+ (R08113, EC 1.3.1.25). Catalysed by dihydroxycyclohexadiene carboxylate dehydrogenase: JI59_24685.
Linamarin <=> Acetone cyanohydrin. Linamarin + H2O <=> Acetone cyanohydrin + beta-D-Glucose (R10040, EC 3.2.1.21). Catalysed by beta-glucosidase: JI59_19320, JI59_19325, JI59_21810.
Nitroalkane <=> Nitrite. Nitroalkane + H2O + Oxygen <=> Aldehyde + Nitrite + Hydrogen peroxide (R10388, EC 1.7.3.1). Catalysed by nitroalkane oxidase: JI59_19965.
Nitroalkane <=> Nitrite. Nitroalkane + H2O + Oxygen <=> Ketone + Nitrite + Hydrogen peroxide (R10389, EC 1.7.3.1). Catalysed by nitroalkane oxidase: JI59_19965.
Propane-1,2-diol <=> Hydroxyacetone. Propane-1,2-diol + NAD+ <=> Hydroxyacetone + NADH + H+ (R10717, EC 1.1.1.6). Catalysed by glycerol dehydrogenase: JI59_21430.
(S)-2-Aminobutanoate <=> 2-Oxobutanoate. (S)-2-Aminobutanoate + 2-Oxoglutarate <=> 2-Oxobutanoate + L-Glutamate (R10991, EC 2.6.1.42). Catalysed by branched-chain amino acid aminotransferase: JI59_17920.
(S)-2-Aminobutanoate <=> gamma-L-Glutamyl-L-2-aminobutyrate. ATP + L-Glutamate + (S)-2-Aminobutanoate <=> ADP + Orthophosphate + gamma-L-Glutamyl-L-2-aminobutyrate (R10993, EC 6.3.2.2). Catalysed by glutamate---cysteine ligase: JI59_09275.
gamma-L-Glutamyl-L-2-aminobutyrate <=> Ophthalmate. ATP + gamma-L-Glutamyl-L-2-aminobutyrate + Glycine <=> ADP + Orthophosphate + Ophthalmate (R10994, EC 6.3.2.3). Catalysed by glutathione synthase: JI59_03785.
Oxamate <=> Oxalate. Oxamate + H2O <=> Oxalate + Ammonia (R11617, EC 3.5.1.126). Catalysed by oxamate amidohydrolase: JI59_05915.
Acyl-[acyl-carrier protein] <=> Acyl phosphate. Acyl-[acyl-carrier protein] + Orthophosphate <=> Acyl phosphate + Acyl-carrier protein (R12240, EC 2.3.1.274). Catalysed by phosphate acyltransferase: JI59_02760.
Daidzin <=> Daidzein. Daidzin + H2O <=> Daidzein + beta-D-Glucose (R13051, EC 3.2.1.21). Catalysed by beta-glucosidase: JI59_19320, JI59_19325, JI59_21810.
Acyl-[acyl-carrier protein] + Malonyl-[acyl-carrier protein] <=> 3-Oxoacyl-[acyl-carrier protein] + CO2 + Acyl-carrier protein (R02768, EC 2.3.1.179). Catalysed by 3-oxoacyl-[acyl-carrier-protein] synthase II: JI59_05445.

Other genes on the map:
JI59_10835: peptidase S41 [K00404; EC 7.1.1.9]
JI59_10830: peptidase S41 [K00405]
JI59_10820: cytochrome Cbb3 [K00406]
JI59_10825: Cbb3-type cytochrome oxidase subunit 3 [K00407]
JI59_10920: ubiquinol-cytochrome c reductase iron-sulfur subunit [K00411; EC 7.1.1.8]
JI59_10915: cytochrome B [K00412]
JI59_10910: cytochrome C [K00413]
JI59_04735: ATP synthase F0F1 subunit A [K02108]
JI59_05780: ATP synthase F0F1 subunit A [K02108]
JI59_20105: ATP synthase F0F1 subunit A [K02108]
JI59_04745: ATP synthase subunit B [K02109]
JI59_05765: ATP synthase subunit B [K02109]
JI59_05770: ATPase [K02109]
JI59_20095: ATPase [K02109]
JI59_04740: ATP synthase F0F1 subunit C [K02110]
JI59_05775: ATP synthase subunit C [K02110]
JI59_20100: ATP F0F1 synthase subunit C [K02110]
JI59_02670: ATP F0F1 synthase subunit alpha [K02111; EC 7.1.2.2, 7.2.2.1]
JI59_04750: ATP F0F1 synthase subunit alpha [K02111; EC 7.1.2.2, 7.2.2.1]
JI59_20090: ATP F0F1 synthase subunit alpha [K02111; EC 7.1.2.2, 7.2.2.1]
JI59_02660: ATP synthase F0F1 subunit beta [K02112; EC 7.1.2.2, 7.2.2.1]
JI59_04720: ATP F0F1 synthase subunit beta [K02112; EC 7.1.2.2, 7.2.2.1]
JI59_20125: ATP F0F1 synthase subunit beta [K02112; EC 7.1.2.2, 7.2.2.1]
JI59_02675: ATP synthase subunit delta [K02113]
atpC (JI59_02655): ATP synthase F0F1 subunit epsilon [K02114]
JI59_04725: ATP synthase F0F1 subunit epsilon [K02114]
JI59_02665: ATP synthase F0F1 subunit gamma [K02115]
JI59_04755: H(+)-transporting ATPase [K02115]
JI59_20085: ATPase [K02115]
JI59_09440: cytochrome C oxidase assembly protein [K02258]
JI59_09455: cytochrome C oxidase subunit I [K02274; EC 7.1.1.9]
JI59_15790: cytochrome C oxidase [K02274; EC 7.1.1.9]
JI59_09460: cytochrome C oxidase subunit II [K02275; EC 7.1.1.9]
JI59_15795: cytochrome C oxidase [K02275; EC 7.1.1.9]
JI59_23225: cytochrome C oxidase subunit II [K02275; EC 7.1.1.9]
JI59_09435: cytochrome B562 [K02276; EC 7.1.1.9]
JI59_15780: bb3-type cytochrome oxidase subunit IV [K02276; EC 7.1.1.9]
JI59_15785: cytochrome oxidase subunit III [K02276; EC 7.1.1.9]
JI59_15775: cytochrome C oxidase subunit IV [K02277; EC 7.1.1.9]
JI59_15825: cytochrome o ubiquinol oxidase subunit III [K02299]
JI59_15820: cytochrome C oxidase [K02300]
JI59_14330: peptidoglycan glycosyltransferase [K03587; EC 3.4.16.4]
JI59_16625: peptidoglycan transglycosylase [K03814; EC 2.4.99.28]
JI59_20890: Rieske (2Fe-2S) protein [K03862; EC 1.14.13.82]
JI59_13640: penicillin-binding protein [K05366; EC 2.4.99.28, 3.4.16.4]
JI59_19195: penicillin-binding protein [K05366; EC 2.4.99.28, 3.4.16.4]
JI59_03985: penicillin-binding protein [K05515; EC 3.4.16.4]
JI59_03605: D-alanyl-D-alanine carboxypeptidase [K07258; EC 3.4.16.4]
JI59_12300: cytochrome C [K08738]
JI59_12410: cytochrome C [K08738]
JI59_15770: cytochrome C [K08738]
JI59_23230: cytochrome B561 [K15408; EC 7.1.1.9]
JI59_20445: alpha-xylosidase [K15922; EC 3.2.1.199]
JI59_20460: alkanesulfonate monooxygenase [K26058; EC 1.14.14.181]

Modules complete in this genome:
Valine/isoleucine biosynthesis, pyruvate => valine / 2-oxobutanoate => isoleucine (M00019)
Serine biosynthesis, glycerate-3P => serine (M00020)
Cysteine biosynthesis, serine => cysteine (M00021)
Shikimate pathway, phosphoenolpyruvate + erythrose-4P => chorismate (M00022)
Tryptophan biosynthesis, chorismate => tryptophan (M00023)
Phenylalanine biosynthesis, chorismate => phenylpyruvate => phenylalanine (M00024)
Histidine biosynthesis, PRPP => histidine (M00026)
De novo purine biosynthesis, PRPP + glutamine => IMP (M00048)
Adenine ribonucleotide biosynthesis, IMP => ADP,ATP (M00049)
Guanine ribonucleotide biosynthesis, IMP => GDP,GTP (M00050)
Pyrimidine ribonucleotide biosynthesis, UMP => UDP/UTP,CDP/CTP (M00052)
Cytochrome c oxidase, cbb3-type (M00156)
Ectoine biosynthesis, aspartate => ectoine (M00033)
Deoxyribonucleotide biosynthesis, ADP/GDP/CDP/UDP => dATP/dGTP/dCTP/dUTP (M00053)
Tyrosine biosynthesis, chorismate => arogenate => tyrosine (M00040)
beta-Oxidation, acyl-CoA synthesis (M00086)
NADH:quinone oxidoreductase, prokaryotes (M00144)
Succinate dehydrogenase, prokaryotes (M00149)
Citrate cycle, first carbon oxidation, oxaloacetate => 2-oxoglutarate (M00010)
Citrate cycle, second carbon oxidation, 2-oxoglutarate => oxaloacetate (M00011)
Glyoxylate cycle (M00012)
Glycolysis, core module involving three-carbon compounds (M00002)
Gluconeogenesis, oxaloacetate => fructose-6P (M00003)
PRPP biosynthesis, ribose-5P => PRPP (M00005)
Glycolysis (Embden-Meyerhof pathway), glucose => pyruvate (M00001)
NAD biosynthesis, aspartate => quinolinate => NAD (M00115)
Glutathione biosynthesis, glutamate => glutathione (M00118)
Entner-Doudoroff pathway, glucose-6P => glyceraldehyde-3P + pyruvate (M00008)
Citrate cycle (TCA cycle, Krebs cycle) (M00009)
Proline biosynthesis, glutamate => proline (M00015)
Lysine biosynthesis, succinyl-DAP pathway, aspartate => lysine (M00016)
Threonine biosynthesis, aspartate => homoserine => threonine (M00018)
Coenzyme A biosynthesis, pantothenate => CoA (M00120)
Cobalamin biosynthesis, cobyrinate a,c-diamide => cobalamin (M00122)
Biotin biosynthesis, pimeloyl-ACP/CoA => biotin (M00123)
Lycopene biosynthesis, geranylgeranyl-PP => lycopene (M00097)
Propanoyl-CoA metabolism, propanoyl-CoA => succinyl-CoA (M00741)
Cytochrome bc1 complex respiratory unit (M00151)
Cytochrome c oxidase, prokaryotes (M00155)
UDP-Glc biosynthesis, Glc => UDP-Glc (M00549)
Cytochrome o ubiquinol oxidase (M00417)
Assimilatory nitrate reduction, nitrate => ammonia (M00531)
Isoleucine biosynthesis, threonine => 2-oxobutanoate => isoleucine (M00570)
Pimeloyl-ACP biosynthesis, BioC-BioH pathway, malonyl-ACP => pimeloyl-ACP (M00572)
Catechol meta-cleavage, catechol => acetyl-CoA / 4-methylcatechol => propanoyl-CoA (M00569)
F-type ATPase, prokaryotes and chloroplasts (M00157)
Phosphate acetyltransferase-acetate kinase pathway, acetyl-CoA => acetate (M00579)
Leucine biosynthesis, 2-oxoisovalerate => 2-oxoisocaproate (M00432)
Fatty acid biosynthesis, initiation (M00082)
Fatty acid biosynthesis, elongation (M00083)
CAM (Crassulacean acid metabolism), dark (M00168)
Pyruvate oxidation, pyruvate => acetyl-CoA (M00307)
beta-Oxidation (M00087)
Phosphatidylethanolamine (PE) biosynthesis, PA => PS => PE (M00093)
CAM (Crassulacean acid metabolism), light (M00169)
Arginine biosynthesis, ornithine => arginine (M00844)
dTDP-L-Rha biosynthesis, Glc-1P => dTDP-L-Rha (M00793)
Glycogen biosynthesis, glucose-1P => glycogen/starch (M00854)
Lipoic acid biosynthesis, plants and bacteria, octanoyl-ACP => dihydrolipoyl-E2/H (M00881)
Molybdenum cofactor biosynthesis, GTP => molybdenum cofactor (M00880)
Pyrimidine deoxyribonucleotide biosynthesis, UDP => dTTP (M00938)
Proline degradation, proline => glutamate (M00970)
Cobalamin biosynthesis, aerobic, uroporphyrinogen III => precorrin 2 => cobyrinate a,c-diamide (M00925)
UDP-GlcNAc biosynthesis, prokaryotes, Fru-6P => UDP-GlcNAc (M00909)
UDP-MurNAc biosynthesis, Fru-6P => UDP-MurNAc (M00995)
UDP-Xyl/L-Ara biosynthesis, UDP-Glc => UDP-Xyl => UDP-L-Ala (M00997)
UDP-GlcA/GalA biosynthesis, UDP-Glc => UDP-GlcA => UDP-GalA (M00999)
UDP-ManNAcA biosynthesis, UDP-GlcNAc => UDP-ManNAcA (M01014)
Zeaxanthin biosynthesis, lycopene => beta-carotene => zeaxanthin (M01045)
GDP-Man biosynthesis, Fru-6P => GDP-Man (M01000)

Related pathways:
Glycolysis / Gluconeogenesis; Citrate cycle (TCA cycle); Pentose phosphate pathway; Pentose and glucuronate interconversions; Fructose and mannose metabolism; Galactose metabolism; Ascorbate and aldarate metabolism; Fatty acid biosynthesis; Fatty acid degradation; Steroid biosynthesis; Ubiquinone and other terpenoid-quinone biosynthesis; Oxidative phosphorylation; Arginine biosynthesis; Purine metabolism; Pyrimidine metabolism; Alanine, aspartate and glutamate metabolism; Glycine, serine and threonine metabolism; Monobactam biosynthesis; Cysteine and methionine metabolism; Valine, leucine and isoleucine degradation; Valine, leucine and isoleucine biosynthesis; Lysine biosynthesis; Lysine degradation; Arginine and proline metabolism; Carbapenem biosynthesis; Histidine metabolism; Tyrosine metabolism; Phenylalanine metabolism; Chlorocyclohexane and chlorobenzene degradation; Benzoate degradation; Fluorobenzoate degradation; Tryptophan metabolism; Phenylalanine, tyrosine and tryptophan biosynthesis; Novobiocin biosynthesis; beta-Alanine metabolism; Taurine and hypotaurine metabolism; Phosphonate and phosphinate metabolism; Selenocompound metabolism; Cyanoamino acid metabolism; D-Amino acid metabolism; Glutathione metabolism; Starch and sucrose metabolism; Other types of O-glycan biosynthesis; Mannose type O-glycan biosynthesis; Amino sugar and nucleotide sugar metabolism; Streptomycin biosynthesis; Polyketide sugar unit biosynthesis; Acarbose and validamycin biosynthesis; Lipopolysaccharide biosynthesis; O-Antigen nucleotide sugar biosynthesis; Exopolysaccharide biosynthesis; Peptidoglycan biosynthesis; Teichoic acid biosynthesis; Glycerolipid metabolism; Inositol phosphate metabolism; Glycerophospholipid metabolism; alpha-Linolenic acid metabolism; Pyruvate metabolism; Dioxin degradation; Xylene degradation; Toluene degradation; Polycyclic aromatic hydrocarbon degradation; Chloroalkane and chloroalkene degradation; Naphthalene degradation; Aminobenzoate degradation; Glyoxylate and dicarboxylate metabolism; Nitrotoluene degradation; Propanoate metabolism; Ethylbenzene degradation; Styrene degradation; Butanoate metabolism; C5-Branched dibasic acid metabolism; One carbon pool by folate; Methane metabolism; Carbon fixation by Calvin cycle; Other carbon fixation pathways; Thiamine metabolism; Riboflavin metabolism; Vitamin B6 metabolism; Nicotinate and nicotinamide metabolism; Pantothenate and CoA biosynthesis; Biotin metabolism; Lipoic acid metabolism; Folate biosynthesis; Atrazine degradation; Porphyrin metabolism; Terpenoid backbone biosynthesis; Limonene degradation; Carotenoid biosynthesis; Pinene, camphor and geraniol degradation; Nitrogen metabolism; Sulfur metabolism; Caprolactam degradation; Degradation of flavonoids; Steroid degradation; Biosynthesis of various alkaloids; Biosynthesis of various plant secondary metabolites; Biosynthesis of unsaturated fatty acids; Biosynthesis of vancomycin group antibiotics; Biosynthesis of enediyne antibiotics
